Vitamin B2 metabolism in Campylobacter jejuni subsp jejuni H22082
Subsystem of AGORA2 Campylobacter jejuni subsp jejuni H22082, a genome-scale metabolic model of Campylobacter jejuni subsp jejuni H22082, version 2.01. It holds 11 reactions and 11 genes.

- D-ribulose 5-phosphate(2-) → 3,4-dihydroxy-2-butanone 4-phosphate + Formate + proton in the cytosol. 3,4-Dihydroxy-2-butanone-4-phosphate synthase (EC 4.1.99.12), encoded by 885274.3.737_6.peg.
- 4-(1-D-Ribitylamino)-5-aminouracil + 3,4-dihydroxy-2-butanone 4-phosphate → 6,7-Dimethyl-8-(1-D-ribityl)lumazine + 2 Water + hydrogenphosphate in the cytosol. riboflavin synthase (EC 2.5.1.9), encoded by 885274.3.49_8.peg.
- 2 6,7-Dimethyl-8-(1-D-ribityl)lumazine → 4-(1-D-Ribitylamino)-5-aminouracil + Riboflavin in the cytosol. riboflavin synthase (EC 2.5.1.9), encoded by 885274.3.655_10.peg.
- ATP + Riboflavin → ADP + FMN + proton in the cytosol. Riboflavin Kinase (EC 2.7.1.26), encoded by 885274.3.1620_17_19.peg.
- ATP + FMN + proton → Flavin adenine dinucleotide oxidized + Diphosphate in the cytosol. FMN Adenylyltransferase (EC 2.7.7.2), encoded by 885274.3.1620_17_19.peg.
- 2,5-Diamino-6-(ribosylamino)-4-(3H)-pyrimidinone 5-phosphate + Water + proton → 5-Amino-6-(5-phosphoribosylamino)uracil + Ammonium in the cytosol. diaminohydroxyphosphoribosylaminopryrimidine deaminase (25drapp) (EC 3.5.4.26), encoded by 885274.3."1449_2_5.peg or 885274.3.411_4".peg.
- 5-Amino-6-(5-phosphoribosylamino)uracil + proton + Nicotinamide adenine dinucleotide phosphate - reduced → 5-Amino-6-(5-phosphoribitylamino)uracil + Nicotinamide adenine dinucleotide phosphate in the cytosol. 5-amino-6-(5-phosphoribosylamino)uracil reductase (EC 1.1.1.193), encoded by 885274.3.1449_2_5.peg.
- 5-Amino-6-(5-phosphoribitylamino)uracil + Water → 4-(1-D-Ribitylamino)-5-aminouracil + hydrogenphosphate in the cytosol. pyrimidine phosphatase (EC 3.1.3.-), no gene assigned.
- GTP + 3 Water → 2,5-Diamino-6-hydroxy-4-(5-phosphoribosylamino)-pyrimidine + Formate + 2 proton + Diphosphate in the cytosol. GTP cyclohydrolase II (EC 3.5.4.25), encoded by 885274.3."1133.peg or 885274.3.737_6".peg.
- 2,5-Diamino-6-hydroxy-4-(5-phosphoribosylamino)-pyrimidine + Water + proton → 5-Amino-6-(5-phosphoribosylamino)uracil + Ammonium in the cytosol. diaminohydroxyphosphoribosylaminopyrimidine deaminase (EC 3.5.4.26), encoded by CJJH22082_RS0107420 and CJJH22082_RS0107420.
- ATP + GTP → AMP + Guanosine 3-diphosphate 5-triphosphate + proton in the cytosol. GTP diphosphokinase (EC 2.7.6.5), encoded by CJJH22082_RS0103585.

Genes: 885274.3.1449_2_5.peg, 885274.3.737_6.peg, CJJH22082_RS0107420, 885274.3."1449_2_5.peg, 885274.3.411_4".peg, 885274.3.1620_17_19.peg, 885274.3."1133.peg, 885274.3.737_6".peg, CJJH22082_RS0103585, 885274.3.49_8.peg, 885274.3.655_10.peg